One subsystem of SRR9220600.asm1 (Gibbons-Lab/2021_microbiome_course_data), a genome-scale metabolic model of an organism or community that the file does not name: 7 reactions and 10 genes.
The model file names no subsystems; reactions are grouped by the subsystem or pathway that their identifiers have in BiGG, VMH, KEGG or MetaCyc, so a group may be only a fragment of its pathway.

1. CAt6
   Calcium [cytosol] + Sodium [extracellular space] ⇌ Calcium [extracellular space] + Sodium [cytosol]
   Genes: k141_115_111
   Rhea 29255, 29256; MetaNetX MNXR96460

2. 2-dehydro-3-deoxy-D-gluconate transport via proton symport, reversible
   2-Dehydro-3-deoxy-D-gluconate [extracellular space] + H+ [extracellular space] → 2-Dehydro-3-deoxy-D-gluconate [cytosol] + H+ [cytosol]
   Genes: k141_16_62
   Rhea 29943, 29944; MetaNetX MNXR138207

3. NAt6
   H+ [extracellular space] + Sodium [extracellular space] → H+ [cytosol] + Sodium [cytosol]
   Genes: k141_115_165 or k141_29_27

4. D sorbitol transport in via proton symport
   H+ [extracellular space] + D-Sorbitol [extracellular space] → H+ [cytosol] + D-Sorbitol [cytosol]
   Genes: k141_36_50
   MetaNetX MNXR104291

5. XANt3
   Uracil [extracellular space] + Xanthine [extracellular space] → Uracil [cytosol] + Xanthine [cytosol]
   Genes: k141_36_106

6. Major Facilitator(MFS) TCDB:2.A.18.6.3
   L-Aspartate [extracellular space] + Sodium [extracellular space] → L-Aspartate [cytosol] + Sodium [cytosol]
   Genes: k141_20_74 or k141_36_46 or k141_59_60
   MetaNetX MNXR96086

7. Major Facilitator(MFS) TCDB:2.A.1.14.6
   Sodium [extracellular space] + Phosphate [extracellular space] → Sodium [cytosol] + Phosphate [cytosol]
   Genes: k141_20_10
   MetaNetX MNXR102849

Subsystem: Secondary transporters